One subsystem of 2035835.0 (lanl/friendlyNets), a genome-scale metabolic model of Geodermatophilus chilensis: 17 reactions and 20 genes.
The model file names no subsystems; reactions are grouped by the subsystem or pathway that their identifiers have in BiGG, VMH, KEGG or MetaCyc, so a group may be only a fragment of its pathway.

- beta-D-Glucose + NAD <=> Gluconolactone + NADH + H+ in the cytosol. beta-D-Glucose:NAD+ 1-oxoreductase (EC 1.1.1.118, 1.1.1.47), encoded by WP_100501877.1 or WP_100497911.1.
- NADP + beta-D-Glucose <=> NADPH + H+ + Gluconolactone in the cytosol. beta-D-Glucose:NADP+ 1-oxoreductase (EC 1.1.1.119, 1.1.1.47), encoded by WP_100501877.1 or WP_100497911.1.
- H2O + Gluconolactone => H+ + GLCN in the cytosol. D-Glucono-1,5-lactone lactonohydrolase (EC 3.1.1.17), encoded by WP_100499619.1.
- GLCN + ATP => ADP + H+ + 6-Phospho-D-gluconate in the cytosol. ATP:D-Gluconate 6-phosphotransferase (EC 2.7.1.12), encoded by WP_100500550.1.
- 6-Phospho-D-gluconate => H2O + 2-Keto-3-deoxy-6-phosphogluconate in the cytosol. 6-Phospho-D-gluconate hydro-lyase(2-dehydro-3-deoxy-6-phospho-D-gluconate-forming) (EC 4.2.1.12), encoded by WP_100499288.1.
- 2-Keto-3-deoxy-6-phosphogluconate <=> Pyruvate + Glyceraldehyde3-phosphate in the cytosol. 2-dehydro-3-deoxy-D-gluconate-6-phosphate D-glyceraldehyde-3-phosphate-lyase (EC 4.1.2.-, 4.1.2.14), encoded by WP_100499302.1.
- Glyceraldehyde3-phosphate + Sedoheptulose7-phosphate <=> D-fructose-6-phosphate + D-Erythrose4-phosphate in the cytosol. sedoheptulose-7-phosphate:D-glyceraldehyde-3-phosphate glyceronetransferase (EC 2.2.1.2), encoded by WP_100500308.1 or WP_100498103.1.
- deoxyribose-5-phosphate <=> Acetaldehyde + Glyceraldehyde3-phosphate in the cytosol. 2-deoxy-D-ribose-5-phosphate acetaldehyde-lyase (D-glyceraldehyde-3-phosphate-forming) (EC 4.1.2.4), encoded by WP_232807304.1.
- Glyceraldehyde3-phosphate + Sedoheptulose7-phosphate <=> ribose-5-phosphate + D-Xylulose5-phosphate in the cytosol. Sedoheptulose-7-phosphate:D-glyceraldehyde-3-phosphate glycolaldehyde transferase (EC 2.2.1.1), encoded by WP_232807372.1 or WP_100502163.1 or WP_100498104.1.
- ribose-5-phosphate <=> D-Ribulose5-phosphate in the cytosol. D-ribose-5-phosphate aldose-ketose-isomerase (EC 5.3.1.6), encoded by WP_100497601.1.
- D-Ribulose5-phosphate <=> D-Xylulose5-phosphate in the cytosol. D-Ribulose-5-phosphate 3-epimerase (EC 5.1.3.1), encoded by WP_100502137.1.
- ATP + ribose-5-phosphate <=> AMP + H+ + PRPP in the cytosol. ATP:D-ribose-5-phosphate diphosphotransferase (EC 2.7.6.1), encoded by WP_100500511.1.
- NADP + 6-Phospho-D-gluconate => NADPH + CO2 + D-Ribulose5-phosphate in the cytosol. 6-Phospho-D-gluconate:NADP+ 2-oxidoreductase (decarboxylating) (EC 1.1.1.351, 1.1.1.44), encoded by WP_100500275.1.
- 6-Phospho-D-gluconate => 2-Dehydro-3-deoxy-D-galactonate 6-phosphate + H2O in the cytosol. 6-Phospho-D-gluconate hydro-lyase(2-dehydro-3-deoxy-6-phospho-D-gluconate-forming) (EC 4.2.1.12), encoded by WP_100499288.1.
- ATP + D-Ribose => ADP + H+ + ribose-5-phosphate in the cytosol. ATP:D-ribose 5-phosphotransferase (EC 2.7.1.15), encoded by WP_100497362.1 or WP_198588441.1 or WP_232806960.1.
- 6-phospho-D-glucono-1-5-lactone + H2O => H+ + 6-Phospho-D-gluconate in the cytosol. 6-Phospho-D-glucono-1,5-lactone lactonohydrolase (EC 3.1.1.31), encoded by WP_100498100.1.
- ADP + H+ + deoxyribose-5-phosphate <=> Thyminose + ATP in the cytosol. Deoxyribokinase (EC 2.7.1.15), encoded by WP_100497362.1 or WP_198588441.1 or WP_232806960.1.

Genes: WP_100501877.1, WP_100497911.1, WP_100499302.1, WP_100497601.1, WP_100497362.1, WP_198588441.1, WP_232806960.1, WP_100499288.1, WP_100502137.1, WP_100498100.1, WP_100500308.1, WP_100498103.1, WP_232807304.1, WP_100500511.1, WP_100500275.1, WP_232807372.1, WP_100502163.1, WP_100498104.1, WP_100500550.1, WP_100499619.1

Subsystem: Pentose phosphate pathway